Sulfur cycle - Blastomonas sp. RAC04
KEGG pathway blas01320
Organism: Blastomonas sp. RAC04 (Prokaryotes > Bacteria > Alphaproteobacteria > Blastomonas)
Projected from a reference pathway through KEGG orthologs, so not all of it need apply to this organism.
Class: Pathway map

Sulfur is one of the six most common chemical elements CHNOPS that constitute living organisms. This map shows a biogeochemical cycle of sulfur compounds and how different microorganisms are responsible for chemical transformations under different environments including atmospheric, hydrospheric and lithospheric environments. Details of chemical reactions and responsible enzymes are shown in map00920 for Sulfur metabolism. Here chemical transformations are represented by KEGG modules, including sulfur reduction from elemental sulfur to hydrogen sulfide by sulfur-reducing bacteria and archaea, sulfide oxidation from hydrogen sulfide to elemental sulfur by sulfur-oxidizing phototrophs, sulfur oxidataion from thiosulfate to sulfate by sulfur-oxidizing chemotrophs, dissimilatory sulfate reduction by sulfate-reducing bacteria and archaea, and assimilatory sulfate reduction by both prokaryotes and eukaryotes excluding animals.

Assimilatory sulfate reduction, sulfate => H2S (module M00176, partly present)
(1) Sulfate => Adenylyl sulfate. ATP + Sulfate <=> Diphosphate + Adenylyl sulfate (R00529, EC 2.7.7.4). Catalysed by bifunctional enzyme CysN/CysC: cysC (BSY18_1334); sulfate adenylyltransferase subunit 2: cysD (BSY18_1333).
(2) Adenylyl sulfate => 3'-Phosphoadenylyl sulfate. ATP + Adenylyl sulfate <=> ADP + 3'-Phosphoadenylyl sulfate (R00509, EC 2.7.1.25). Catalysed by bifunctional enzyme CysN/CysC: cysC.
(3) 3'-Phosphoadenylyl sulfate => Sulfite. Thioredoxin + 3'-Phosphoadenylyl sulfate <=> Thioredoxin disulfide + Sulfite + Adenosine 3',5'-bisphosphate (R02021, EC 1.8.4.8). Catalysed by phosphoadenosine phosphosulfate reductase: BSY18_2205.
(4) Sulfite => Hydrogen sulfide. Hydrogen sulfide + 3 NADP+ + 3 H2O <=> Sulfite + 3 NADPH + 3 H+ (R00858, EC 1.8.1.2). Catalysed by sulfite reductase (NADPH) hemoprotein beta-component: BSY18_2203.

Further reactions
* Thiosulfate => Tetrathionate. 2 Thiosulfate + 2 Ferricytochrome c <=> Tetrathionate + 2 Ferrocytochrome c (R00029, EC 1.8.2.2). Catalysed by thiosulfate dehydrogenase: BSY18_1358.
* Hydrogen sulfide => L-Cysteine. O-Acetyl-L-serine + Hydrogen sulfide <=> L-Cysteine + Acetate (R00897, EC 2.5.1.47). Catalysed by cysteine synthase: BSY18_2160, cysK (BSY18_217), BSY18_2254.

Modules complete in this genome
* Cysteine biosynthesis, serine => cysteine (M00021)
